One subsystem of AGORA 1.03 Ruminococcus gauvreauii DSM 19829, a genome-scale metabolic model of Ruminococcus gauvreauii DSM 19829: 11 reactions and 11 genes.

- N6-(1,2-Dicarboxyethyl)-AMP <-> AMP + Fumarate in the cytosol. adenylsuccinate lyase (EC 4.3.2.2), encoded by g.207264.CDS.830 or g.207264.CDS.830.
- (S)-2-[5-Amino-1-(5-phospho-D-ribosyl)imidazole-4-carboxamido]succinate <-> 5-Amino-1-(5-Phospho-D-ribosyl)imidazole-4-carboxamide + Fumarate in the cytosol. adenylosuccinate lyase (EC 4.3.2.2), encoded by g.207264.CDS.830 or g.207264.CDS.830.
- 10-Formyltetrahydrofolate + 5-Amino-1-(5-Phospho-D-ribosyl)imidazole-4-carboxamide <-> 5-Formamido-1-(5-phospho-D-ribosyl)imidazole-4-carboxamide + 5,6,7,8-Tetrahydrofolate in the cytosol. Phosphoribosylaminoimidazolecarboxamide Formyltransferase (EC 2.1.2.3), encoded by g.207264.CDS.326 and g.207264.CDS.326.
- H2O + IMP <-> 5-Formamido-1-(5-phospho-D-ribosyl)imidazole-4-carboxamide in the cytosol. IMP Cyclohydrolase (EC 2.1.2.3, 3.5.4.10), encoded by g.207264.CDS.326 and g.207264.CDS.326.
- L-glutamine + H2O + 5-Phospho-alpha-D-ribose 1-diphosphate -> L-glutamate(1-) + Diphosphate + 5-Phospho-beta-D-ribosylamine in the cytosol. Glutamine Phosphoribosyldiphosphate Amidotransferase (EC 2.4.2.14), encoded by (g.207264.CDS.3066 or g.207264.CDS.230) or g.207264.CDS.2834.
- ATP + Glycine + 5-Phospho-beta-D-ribosylamine -> ADP + N1-(5-Phospho-D-ribosyl)glycinamide + H+ + phosphate in the cytosol. phosphoribosylglycinamide synthetase, encoded by g.207264.CDS.2655.
- 10-Formyltetrahydrofolate + N1-(5-Phospho-D-ribosyl)glycinamide -> N2-Formyl-N1-(5-phospho-D-ribosyl)glycinamide + H+ + 5,6,7,8-Tetrahydrofolate in the cytosol. phosphoribosylglycinamide formyltransferase, irreversible, encoded by g.207264.CDS.2995 or g.207264.CDS.2995.
- ATP + N2-Formyl-N1-(5-phospho-D-ribosyl)glycinamide + L-glutamine + H2O -> ADP + 2-(Formamido)-N1-(5-phospho-D-ribosyl)acetamidine + L-glutamate(1-) + H+ + phosphate in the cytosol. Phosphoribosylformylglycinamidine Synthase (EC 6.3.5.3), encoded by g.207264.CDS.2550 and unknown gene and g.207264.CDS.2550.
- ATP + 2-(Formamido)-N1-(5-phospho-D-ribosyl)acetamidine -> ADP + 5-amino-1-(5-phospho-D-ribosyl)imidazole + 2 H+ + phosphate in the cytosol. phosphoribosylaminoimidazole synthase (EC 6.3.3.1), encoded by g.207264.CDS.2414 or g.207264.CDS.2414.
- 5-amino-1-(5-phospho-D-ribosyl)imidazole + ATP + Bicarbonate -> 5-amino-1-(5-phospho-D-ribosyl)imidazole-4-carboxylate + ADP + H+ + phosphate in the cytosol. Phosphoribosylaminoimidazole carboxylase, encoded by g.207264.CDS.2252 and unknown gene.
- 5-amino-1-(5-phospho-D-ribosyl)imidazole-4-carboxylate + L-aspartate(1-) + ATP -> (S)-2-[5-Amino-1-(5-phospho-D-ribosyl)imidazole-4-carboxamido]succinate + ADP + H+ + phosphate in the cytosol. phosphoribosylaminoimidazolesuccinocarboxamide synthase (EC 6.3.2.6), encoded by g.207264.CDS.92 or g.207264.CDS.2414.

Subsystem: Purine synthesis